Nucleotide interconversion in Pyramidobacter piscolens W5455
Subsystem of AGORA 1.03 Pyramidobacter piscolens W5455, a genome-scale metabolic model of Pyramidobacter piscolens W5455. It holds 59 reactions and 21 genes.

1. deoxycytidine kinase (ADAD)
   ATP + Deoxycytidine <=> ADP + dCMP + proton  (cytosol)

2. Cytidylate Kinase (dCMP) (CYTK2), EC 2.7.4.13, 2.7.4.14, 2.7.4.25
   ATP + dCMP <=> ADP + dCDP  (cytosol)
   Genes: g.1034.peg.1343 or g.1034.peg.2055

3. adenylate kinase (dCTP) (ADK8)
   AMP + dCTP <=> ADP + dCDP  (cytosol)
   Genes: 352165.3.peg.1756

4. Nucleoside-Diphosphate Kinase (ATP:dCDP) (NDPK7), EC 2.7.4.6
   ATP + dCDP <=> ADP + dCTP  (cytosol)

5. Adenylate Kinase (ADK1), EC 2.7.4.3
   AMP + ATP <=> 2 ADP  (cytosol)
   Genes: 352165.3.peg.1756

6. adenylate kinase (Inorganic triphosphate) (ADK2), EC 2.7.4.3
   AMP + triphosphate(5-) <=> ADP + Diphosphate  (cytosol)
   Genes: g.1034.peg.493

7. Adentylate Kinase (GTP) (ADK3), EC 2.7.4.10, 2.7.4.4
   AMP + GTP <=> ADP + GDP  (cytosol)
   Genes: 352165.3.peg.1756

8. ADPribose Diphosphatase (ADPRDP), EC 3.6.1.13
   ADPribose + Water => AMP + 2 proton + alpha-D-Ribose 5-phosphate  (cytosol)
   Genes: g.1034.peg.2456

9. Adenylosuccinate Synthase (ADSS), EC 6.3.4.4
   L-aspartate(1-) + GTP + IMP => N6-(1,2-Dicarboxyethyl)-AMP + GDP + 2 proton + hydrogenphosphate  (cytosol)
   Genes: 352165.3.peg.2333

10. 3, 5-Bisphosphate Nucleotidase (BPNT), EC 3.1.3.7, 3.1.3.97
   Water + adenosine 3,5-bismonophosphate(4-) => AMP + hydrogenphosphate  (cytosol)
   Genes: unknown gene

11. ATPcytidine 5-Phosphotransferase (CYTDK1), EC 2.7.1.213, 2.7.1.48
   ATP + Cytidine => ADP + CMP + proton  (cytosol)
   Genes: g.1034.peg.786

12. cytidine kinase (GTP) (CYTDK2), EC 2.7.1.213, 2.7.1.48
   Cytidine + GTP => CMP + GDP + proton  (cytosol)
   Genes: g.1034.peg.786

13. Cytidylate Kinase (CMP) (CYTK1), EC 2.7.4.14, 2.7.4.25
   ATP + CMP <=> ADP + CDP  (cytosol)
   Genes: g.1034.peg.1343 or g.1034.peg.2055

14. adenylate kinase (CTP) (ADK5)
   AMP + CTP <=> ADP + CDP  (cytosol)
   Genes: 352165.3.peg.1756

15. Nucleoside-Diphosphate Kinase (ATP:CDP) (NDPK3), EC 2.7.4.6
   ATP + CDP <=> ADP + CTP  (cytosol)

16. ribonucleoside-triphosphate reductase (CTP) (RNTR3), EC 1.17.4.2
   CTP + Reduced thioredoxin => dCTP + Water + Oxidized thioredoxin  (cytosol)
   Genes: g.1034.peg.299

17. Deoxyguanylate Kinase (dGMP:ATP) (DGK1), EC 2.7.4.12, 2.7.4.13, 2.7.4.8
   ATP + dGMP <=> ADP + dGDP  (cytosol)
   Genes: g.1034.peg.2249 or g.1034.peg.2249

18. adenylate kinase (dGTP) (ADK9)
   AMP + dGTP <=> ADP + dGDP  (cytosol)
   Genes: 352165.3.peg.1756

19. Nucleoside-Diphosphate Kinase (ATP:dGDP) (NDPK5), EC 2.7.4.6
   ATP + dGDP <=> ADP + dGTP  (cytosol)

20. Deoxyuridine Phosphorylase (DURIPP), EC 2.4.2.1, 2.4.2.2, 2.4.2.3
   Deoxyuridine + hydrogenphosphate <=> 2-Deoxy-D-ribose 1-phosphate + uracil  (cytosol)
   Genes: g.1034.peg.2112

21. IMP Dehydrogenase (IMPD), EC 1.1.1.205
   Water + IMP + Nicotinamide adenine dinucleotide => proton + Nicotinamide adenine dinucleotide - reduced + Xanthosine 5-phosphate  (cytosol)
   Genes: 352165.3.peg.380

22. GMP Synthase (GMPS2), EC 6.3.5.2
   ATP + L-glutamine + Water + Xanthosine 5-phosphate => AMP + L-glutamate(1-) + GMP + 2 proton + Diphosphate  (cytosol)
   Genes: 352165.3.peg.1428

23. Guanylate Kinase (GMP:ATP) (GK1), EC 2.7.4.8
   ATP + GMP <=> ADP + GDP  (cytosol)
   Genes: g.1034.peg.2249 or g.1034.peg.2249

24. guanylate kinase (GMPdATP) (GK2), EC 2.7.4.8
   dATP + GMP <=> dADP + GDP  (cytosol)
   Genes: g.1034.peg.2249

25. adenylate kinase (dATP) (ADK7)
   AMP + dATP <=> ADP + dADP  (cytosol)
   Genes: 352165.3.peg.1756

26. Nucleoside-Diphosphate Kinase (ATP:dADP) (NDPK8), EC 2.7.4.6
   ATP + dADP <=> ADP + dATP  (cytosol)

27. ATP:AMP Phosphotransferase Ec:2.7.4.11 (r0345)
   ATP + dAMP(2-) <=> ADP + dADP  (cytosol)
   Genes: g.1034.peg.493

28. 5-Nucleotidase (GMP) (NTD9), EC 3.1.3.5
   GMP + Water => Guanosine + hydrogenphosphate  (cytosol)
   Genes: g.1034.peg.2318

29. Guanosine ribohydrolase (GNNUC), EC 3.2.2.1, 3.2.2.8
   Guanosine + Water => Guanine + D-ribose  (cytosol)
   Genes: g.1034.peg.296

30. Guanosine Aminohydrolase (r1384), EC 3.5.4.15
   Guanosine + Water + proton <=> Ammonium + xanthosine  (cytosol)
   Genes: g.1034.peg.1454

31. Purine-Nucleoside Phosphorylase (Xanthosine) (PUNP7), EC 2.4.2.-, 2.4.2.1
   hydrogenphosphate + xanthosine <=> alpha-D-Ribose 1-phosphate + Xanthine  (cytosol)
   Genes: g.1034.peg.2112

32. Purine-Nucleoside Phosphorylase (Adenosine) (PUNP1), EC 2.4.2.1
   Adenosine + hydrogenphosphate <=> Adenine + alpha-D-Ribose 1-phosphate  (cytosol)
   Genes: g.1034.peg.2112

33. adenine deaminase (ADD), EC 3.5.4.2
   Adenine + Water + proton => Hypoxanthine + Ammonium  (cytosol)
   Genes: g.1034.peg.1462

34. Xanthosine hydrolase (XTSNH), EC 3.2.2.1
   Water + xanthosine => D-ribose + Xanthine  (cytosol)
   Genes: g.1034.peg.296

35. 5-Nucleotidase (XMP) (NTD10), EC 3.1.3.5
   Water + Xanthosine 5-phosphate => hydrogenphosphate + xanthosine  (cytosol)
   Genes: g.1034.peg.2318

36. Inosine hydrolase (INSH), EC 3.2.2.1, 3.2.2.2, 3.2.2.8
   Water + Inosine => Hypoxanthine + D-ribose  (cytosol)
   Genes: g.1034.peg.296

37. Nucleoside-Diphosphate Kinase (ATP:GDP) (NDPK1), EC 2.7.4.6
   ATP + GDP <=> ADP + GTP  (cytosol)

38. Nucleoside-Diphosphate Kinase (ATP:UDP) (NDPK2), EC 2.7.4.6
   ATP + UDP <=> ADP + UTP  (cytosol)

39. CTP Synthase (NH3) (CTPS1), EC 6.3.4.2
   ATP + Ammonium + UTP => ADP + CTP + 2 proton + hydrogenphosphate  (cytosol)
   Genes: g.1034.peg.1494

40. UTPcytidine 5-phosphotransferase (CYTDK4)
   Cytidine + UTP => CMP + proton + UDP  (cytosol)
   Genes: g.1034.peg.786

41. ribonucleoside-triphosphate reductase (UTP) (RNTR4), EC 1.17.4.2
   Reduced thioredoxin + UTP => dUTP + Water + Oxidized thioredoxin  (cytosol)
   Genes: g.1034.peg.299

42. adenylate kinase (dUTP) (ADK11)
   AMP + dUTP <=> ADP + dUDP  (cytosol)
   Genes: 352165.3.peg.1756

43. Nucleoside-Diphosphate Kinase (ATP:dUDP) (NDPK6), EC 2.7.4.6
   ATP + dUDP <=> ADP + dUTP  (cytosol)

44. ATP:dUMP Phosphotransferase (URIDK3)
   ATP + dUMP <=> ADP + dUDP  (cytosol)
   Genes: g.1034.peg.2249

45. Uridine triphosphate:AMP phosphotransferase (UTPATPT)
   AMP + UTP <=> ADP + UDP  (cytosol)
   Genes: 352165.3.peg.1756

46. 5-Nucleotidase (dAMP) (NTD6), EC 3.1.3.5, 3.1.3.89
   dAMP(2-) + Water => 2-deoxyadenosine + hydrogenphosphate  (cytosol)
   Genes: g.1034.peg.2318

47. 5-Nucleotidase (AMP) (NTD7), EC 3.1.3.5
   AMP + Water => Adenosine + hydrogenphosphate  (cytosol)
   Genes: g.1034.peg.2318

48. Adenosine Kinase (ADNK1), EC 2.7.1.20, 2.7.1.74
   Adenosine + ATP => ADP + AMP + proton  (cytosol)
   Genes: g.1034.peg.1606

49. 5-Nucleotidase (dGMP) (NTD8), EC 3.1.3.5, 3.1.3.89
   dGMP + Water => Deoxyguanosine + hydrogenphosphate  (cytosol)
   Genes: g.1034.peg.2318

50. ribonucleoside-triphosphate reductase (ATP) (RNTR1), EC 1.17.4.2
   ATP + Reduced thioredoxin => dATP + Water + Oxidized thioredoxin  (cytosol)
   Genes: g.1034.peg.299

51. ribonucleoside-triphosphate reductase (GTP) (RNTR2), EC 1.17.4.2
   GTP + Reduced thioredoxin => dGTP + Water + Oxidized thioredoxin  (cytosol)
   Genes: g.1034.peg.299

52. Thymidine Kinase (ATP:Thymidine) (TMDK1), EC 2.7.1.145, 2.7.1.21
   ATP + Thymidine => ADP + dTMP + proton  (cytosol)

53. DTMP Kinase (DTMPK), EC 2.7.4.12, 2.7.4.13, 2.7.4.9
   ATP + dTMP => ADP + dTDP  (cytosol)
   Genes: g.1034.peg.2090 or g.1034.peg.1407

54. adenylate kinase (dTTP) (ADK10)
   AMP + dTTP <=> ADP + dTDP  (cytosol)
   Genes: 352165.3.peg.1756

55. Nucleoside-Diphosphate Kinase (ATP:dTDP) (NDPK4), EC 2.7.4.6
   ATP + dTDP <=> ADP + dTTP  (cytosol)

56. Nucleoside triphosphate pyrophosphorylase (dttp) (NTPP7), EC 3.6.1.19, 3.6.1.9
   dTTP + Water => dTMP + proton + Diphosphate  (cytosol)

57. UMP Kinase (UMPK), EC 2.7.4.14, 2.7.4.22, 2.7.4.4
   ATP + UMP <=> ADP + UDP  (cytosol)
   Genes: 352165.3.peg.297

58. ITPcytidine 5-phosphotransferase (CYTDK3)
   Cytidine + ITP(3-) => CMP + proton + IDP(3-)  (cytosol)
   Genes: g.1034.peg.2055 or g.1034.peg.1343

59. Nucleoside-Diphosphate Kinase (ATP:IDP) (NDPK9), EC 2.7.4.6
   ATP + IDP(3-) <=> ADP + ITP(3-)  (cytosol)

Genes: g.1034.peg.1462, 352165.3.peg.1756, g.1034.peg.493, g.1034.peg.1606, g.1034.peg.2456, 352165.3.peg.2333, g.1034.peg.1494, g.1034.peg.786, g.1034.peg.2055, g.1034.peg.1343, g.1034.peg.2249, g.1034.peg.2090, g.1034.peg.1407, g.1034.peg.2112, 352165.3.peg.1428, g.1034.peg.296, 352165.3.peg.380, g.1034.peg.2318, g.1034.peg.299, 352165.3.peg.297, g.1034.peg.1454